Glycolysis / Gluconeogenesis in an organism or community that the file does not name
Subsystem of unknown_taxon_SEED_model (freiburgermsu/CommScores), a genome-scale metabolic model of an organism or community that the file does not name. It holds 19 reactions and 65 genes.
The model file names no subsystems; reactions are grouped by the subsystem or pathway that their identifiers have in BiGG, VMH, KEGG or MetaCyc, so a group may be only a fragment of its pathway.

1. ATP oxaloacetate carboxy lyase transphosphorylatingphosphoenolpyruvate forming (rxn00247_c0), EC 4.1.1.49
   ATP + Oxaloacetate -> ADP + CO2 + Phosphoenolpyruvate  (cytosol)
   Genes: LA_S10_assembly.RAST.CDS.3528 or LA_S10_assembly.RAST.CDS.3528_mRNA

2. ATP pyruvate 2 O phosphotransferase (rxn00148_c0), EC 2.7.1.40
   ADP + Phosphoenolpyruvate + H+ -> ATP + Pyruvate  (cytosol)
   Genes: LA_S10_assembly.RAST.CDS.1509 or LA_S10_assembly.RAST.CDS.1509_mRNA or LA_S10_assembly.RAST.CDS.271 or LA_S10_assembly.RAST.CDS.271_mRNA

3. (S)-Lactate:NAD+ oxidoreductase (rxn00499_c0), EC 1.1.1.27
   NAD + L-Lactate <-> NADH + Pyruvate + H+  (cytosol)
   Genes: (LA_S10_assembly.RAST.CDS.3297 or LA_S10_assembly.RAST.CDS.3297_mRNA or LA_S10_assembly.RAST.CDS.3992 or LA_S10_assembly.RAST.CDS.3992_mRNA) or LA_S10_assembly.RAST.CDS.3297

4. pyruvate thiamin diphosphate acetaldehydetransferase decarboxylating (rxn00011_c0), EC 1.2.4.1, 2.2.1.6, 4.1.1.1
   Pyruvate + TPP + H+ -> CO2 + 2-Hydroxyethyl-ThPP  (cytosol)
   Genes: (LA_S10_assembly.RAST.CDS.3963 or LA_S10_assembly.RAST.CDS.3963_mRNA) or ((LA_S10_assembly.RAST.CDS.1926 or LA_S10_assembly.RAST.CDS.1926_mRNA) and LA_S10_assembly.RAST.CDS.2444) or (LA_S10_assembly.RAST.CDS.1961 or LA_S10_assembly.RAST.CDS.1961_mRNA or LA_S10_assembly.RAST.CDS.3397 or LA_S10_assembly.RAST.CDS.3397_mRNA or LA_S10_assembly.RAST.CDS.3888 or LA_S10_assembly.RAST.CDS.3888_mRNA) or (LA_S10_assembly.RAST.CDS.1962 or LA_S10_assembly.RAST.CDS.1962_mRNA or LA_S10_assembly.RAST.CDS.3398 or LA_S10_assembly.RAST.CDS.3398_mRNA or LA_S10_assembly.RAST.CDS.3887 or LA_S10_assembly.RAST.CDS.3887_mRNA)

5. 2-(alpha-Hydroxyethyl)thiamine diphosphate:lipoamide (rxn02342_c0), EC 1.2.4.1
   Lipoamide + 2-Hydroxyethyl-ThPP -> TPP + S-Acetyldihydrolipoamide  (cytosol)
   Genes: LA_S10_assembly.RAST.CDS.1926 or LA_S10_assembly.RAST.CDS.1926_mRNA

6. acetyl-CoA:enzyme N6-(dihydrolipoyl)lysine S-acetyltransferase (rxn01871_c0), EC 2.3.1.12
   CoA + S-Acetyldihydrolipoamide -> Acetyl-CoA + Dihydrolipoamide  (cytosol)
   Genes: LA_S10_assembly.RAST.CDS.1925 or LA_S10_assembly.RAST.CDS.1925_mRNA

7. rxn00544 (rxn00544_c0), EC 4.1.1.1
   2-Hydroxyethyl-ThPP -> TPP + Acetaldehyde  (cytosol)
   Genes: LA_S10_assembly.RAST.CDS.2444

8. Ethanol:NAD+ oxidoreductase (rxn00543_c0), EC 1.1.1.1, 1.1.1.71
   NAD + Ethanol <-> NADH + H+ + Acetaldehyde  (cytosol)
   Genes: LA_S10_assembly.RAST.CDS.1631 or LA_S10_assembly.RAST.CDS.2989 or LA_S10_assembly.RAST.CDS.3283 or LA_S10_assembly.RAST.CDS.3283_mRNA

9. Acetaldehyde:NADP+ oxidoreductase (rxn00507_c0), EC 1.2.1.3, 1.2.1.4, 1.2.1.5
   H2O + NADP + Acetaldehyde -> NADPH + Acetate + 2 H+  (cytosol)
   Genes: (LA_S10_assembly.RAST.CDS.3164 or LA_S10_assembly.RAST.CDS.3164_mRNA) and (LA_S10_assembly.RAST.CDS.3282 or LA_S10_assembly.RAST.CDS.3282_mRNA) and (LA_S10_assembly.RAST.CDS.1016 or LA_S10_assembly.RAST.CDS.1016_mRNA) and (LA_S10_assembly.RAST.CDS.3171 or LA_S10_assembly.RAST.CDS.3171_mRNA)

10. Acetate:CoA ligase (AMP-forming) (rxn00175_c0), EC 6.2.1.1
   ATP + CoA + Acetate -> PPi + AMP + Acetyl-CoA + H+  (cytosol)
   Genes: LA_S10_assembly.RAST.CDS.3720 or LA_S10_assembly.RAST.CDS.3720_mRNA

11. 2 phospho D glycerate hydro lyase phosphoenolpyruvate forming (rxn00459_c0), EC 4.2.1.11
   2-Phospho-D-glycerate <-> H2O + Phosphoenolpyruvate  (cytosol)
   Genes: LA_S10_assembly.RAST.CDS.2757 or LA_S10_assembly.RAST.CDS.2757_mRNA

12. D-Glyceraldehyde-3-phosphate:NAD+ oxidoreductase(phosphorylating) (rxn00781_c0), EC 1.2.1.12, 1.2.1.59
   NAD + Phosphate + Glyceraldehyde3-phosphate <-> NADH + H+ + 1,3-Bisphospho-D-glycerate  (cytosol)
   Genes: LA_S10_assembly.RAST.CDS.31 or LA_S10_assembly.RAST.CDS.31_mRNA or LA_S10_assembly.RAST.CDS.367 or LA_S10_assembly.RAST.CDS.367_mRNA

13. ATP:3-phospho-D-glycerate 1-phosphotransferase (rxn01100_c0), EC 2.7.2.3
   ATP + 3-Phosphoglycerate <-> ADP + 1,3-Bisphospho-D-glycerate  (cytosol)
   Genes: LA_S10_assembly.RAST.CDS.2643 or LA_S10_assembly.RAST.CDS.2643_mRNA

14. D glyceraldehyde 3 phosphate aldose ketose isomerase (rxn00747_c0), EC 5.3.1.1
   Glyceraldehyde3-phosphate <-> Glycerone-phosphate  (cytosol)
   Genes: LA_S10_assembly.RAST.CDS.3824 or LA_S10_assembly.RAST.CDS.3824_mRNA

15. 2-Phospho-D-glycerate 2,3-phosphomutase (rxn01106_c0), EC 5.4.2.1, 5.4.2.11, 5.4.2.12
   2-Phospho-D-glycerate <-> 3-Phosphoglycerate  (cytosol)
   Genes: (LA_S10_assembly.RAST.CDS.2032 or LA_S10_assembly.RAST.CDS.2032_mRNA or LA_S10_assembly.RAST.CDS.780 or LA_S10_assembly.RAST.CDS.780_mRNA) or (LA_S10_assembly.RAST.CDS.2032 or LA_S10_assembly.RAST.CDS.780) or (LA_S10_assembly.RAST.CDS.3305 or LA_S10_assembly.RAST.CDS.3305_mRNA)

16. alpha-D-Glucose 1-phosphate 1,6-phosphomutase (rxn00704_c0), EC 5.4.2.2, 5.4.2.5
   D-glucose-6-phosphate -> Glucose-1-phosphate  (cytosol)
   Genes: LA_S10_assembly.RAST.CDS.825 or LA_S10_assembly.RAST.CDS.825_mRNA

17. D glucose 1 epimerase (rxn01171_c0), EC 5.1.3.3
   D-Glucose <-> beta-D-Glucose  (cytosol)
   Genes: LA_S10_assembly.RAST.CDS.779 or LA_S10_assembly.RAST.CDS.779_mRNA

18. ATP:alpha-D-glucose 6-phosphotransferase (rxn15249_c0), EC 2.7.1.1, 2.7.1.2
   ATP + ALPHA-D-GLUCOSE <-> ADP + H+ + 6-O-phosphonato-alpha-D-glucopyranose  (cytosol)
   Genes: LA_S10_assembly.RAST.CDS.2442 or LA_S10_assembly.RAST.CDS.2442_mRNA

19. phosphoglucose mutase (rxn20583_c0), EC 5.4.2.2
   6-O-phosphonato-alpha-D-glucopyranose -> Glucose-1-phosphate  (cytosol)
   Genes: LA_S10_assembly.RAST.CDS.825 or LA_S10_assembly.RAST.CDS.825_mRNA